Sulfur metabolism in Lactobacillus plantarum (strain JDM1)
Subsystem of Path2Models BMID000000141915, a genome-scale metabolic model of Lactobacillus plantarum (strain JDM1). It holds 9 reactions and 10 genes.
The model assigns no subsystems; reactions are grouped by the KEGG pathway of their KEGG reaction, so a group may be only a fragment of its pathway. Arrows are two-way because the pipeline did not curate directions.

1. ATP:adenylylsulfate 3'-phosphotransferase (MNXR513_i), EC 2.7.1.25
   H(+) + 3'-phosphoadenosine-5'-phosphosulfate + ADP <=> adenosine 5'-phosphosulfate + ATP  (intracellular)
   Genes: JDM1_1157 or MetaCyc_GHFY_1194_MONOMER

2. ATP:sulfate adenylyltransferase (MNXR4764_i), EC 2.7.7.4
   H(+) + ATP + sulfate <=> diphosphate(3-) + adenosine 5'-phosphosulfate  (intracellular)
   Genes: JDM1_1156 or MetaCyc_GHFY_1193_MONOMER

3. 3'-Phospho-5'-adenylyl sulfate 3'-phosphohydrolase (MNXR966_i), EC 3.1.3.7
   H2O + 3'-phosphoadenosine-5'-phosphosulfate <=> adenosine 5'-phosphosulfate + phosphate  (intracellular)
   Genes: JDM1_1157

4. ADP:sulfate adenylyltransferase (MNXR4859_i), EC 2.7.7.5
   H(+) + sulfate + ADP <=> adenosine 5'-phosphosulfate + phosphate  (intracellular)
   Genes: JDM1_1156

5. Adenylylsulfate sulfohydrolase (MNXR5457_i), EC 3.6.2.1
   H2O + adenosine 5'-phosphosulfate <=> 2 H(+) + AMP + sulfate  (intracellular)
   Genes: JDM1_1156

6. O3-acetyl-L-serine:hydrogen-sulfide 2-amino-2-carboxyethyltransferase (MNXR30965_i), EC 2.5.1.47, 2.5.1.49, 2.5.1.65, 4.2.99.8
   acetate + L-cysteine zwitterion <=> O-acetyl-L-serine zwitterion + hydrogen sulfide  (intracellular)
   Genes: JDM1_0228 or MetaCyc_GHFY_230_MONOMER

7. acetyl-CoA:L-serine O-acetyltransferase (MNXR4808_i), EC 2.3.1.30
   CoA + O-acetyl-L-serine zwitterion <=> acetyl-CoA(4-) + L-serine  (intracellular)
   Genes: JDM1_0226 or MetaCyc_GHFY_228_MONOMER

8. O4-succinyl-L-homoserine:hydrogen sulfide S-(3-amino-3-carboxypropyl)transferase (MNXR32404_i), EC 2.5.1.-, 2.5.1.48, 4.2.99.9
   O-succinyl-L-homoserinate(1-) + hydrogen sulfide <=> homocysteine zwitterion + succinate(2-)  (intracellular)
   Genes: JDM1_2113

9. Succinyl-CoA:L-homoserine O-succinyltransferase (MNXR3051_i), EC 2.3.1.46
   CoA + O-succinyl-L-homoserinate(1-) <=> L-homoserine zwitterion + succinyl-CoA(5-)  (intracellular)
   Genes: JDM1_2043